A KEGG organism pathway
Organism: Streptococcus pyogenes Alab49 (serotype M53) (Prokaryotes > Bacteria > Bacilli > Streptococcus) (part 1 of 4)
Projected from a reference pathway through KEGG orthologs, so not all of it need apply to this organism.

[Reaction sequence 1]
1) Acetyl-[acyl-carrier protein] + Malonyl-[acyl-carrier protein] <=> Acetoacetyl-[acp]. Acetyl-[acyl-carrier protein] + Malonyl-[acyl-carrier protein] <=> Acetoacetyl-[acp] + CO2 + Acyl-carrier protein (R04355, EC 2.3.1.179). Catalysed by 3-oxoacyl-[acyl-carrier-protein] synthase II: fabF (SPYALAB49_001482).
2) Acetoacetyl-[acp] <=> (3R)-3-Hydroxybutanoyl-[acyl-carrier protein]. (3R)-3-Hydroxybutanoyl-[acyl-carrier protein] + NADP+ <=> Acetoacetyl-[acp] + NADPH + H+ (R04533, EC 1.1.1.100). Catalysed by 3-oxoacyl-[acyl-carrier protein] reductase: SPYALAB49_000389, fabG (SPYALAB49_001483).
3) (3R)-3-Hydroxybutanoyl-[acyl-carrier protein] <=> But-2-enoyl-[acyl-carrier protein]. (3R)-3-Hydroxybutanoyl-[acyl-carrier protein] <=> But-2-enoyl-[acyl-carrier protein] + H2O (R04428, EC 4.2.1.59). Catalysed by 3-hydroxyacyl-[acyl-carrier-protein] dehydratase: fabZ (SPYALAB49_001480).
4) But-2-enoyl-[acyl-carrier protein] <=> Butyryl-[acp]. Butyryl-[acp] + NAD+ <=> But-2-enoyl-[acyl-carrier protein] + NADH + H+ (R04429, EC 1.3.1.9). Catalysed by enoyl-[acyl-carrier protein] reductase II: fabK (SPYALAB49_001485).
5) Butyryl-[acp] + Malonyl-[acyl-carrier protein] <=> 3-Oxohexanoyl-[acp]. Butyryl-[acp] + Malonyl-[acyl-carrier protein] <=> 3-Oxohexanoyl-[acp] + CO2 + Acyl-carrier protein (R04952, EC 2.3.1.179). Catalysed by 3-oxoacyl-[acyl-carrier-protein] synthase II: fabF.
6) 3-Oxohexanoyl-[acp] <=> (3R)-3-Hydroxyhexanoyl-[acyl-carrier protein]. (3R)-3-Hydroxyhexanoyl-[acyl-carrier protein] + NADP+ <=> 3-Oxohexanoyl-[acp] + NADPH + H+ (R04953, EC 1.1.1.100). Catalysed by 3-oxoacyl-[acyl-carrier protein] reductase: SPYALAB49_000389, fabG.
7) (3R)-3-Hydroxyhexanoyl-[acyl-carrier protein] <=> trans-Hex-2-enoyl-[acp]. (3R)-3-Hydroxyhexanoyl-[acyl-carrier protein] <=> trans-Hex-2-enoyl-[acp] + H2O (R04954, EC 4.2.1.59). Catalysed by 3-hydroxyacyl-[acyl-carrier-protein] dehydratase: fabZ.
8) trans-Hex-2-enoyl-[acp] <=> Hexanoyl-[acp]. Hexanoyl-[acp] + NAD+ <=> trans-Hex-2-enoyl-[acp] + NADH + H+ (R04955, EC 1.3.1.9). Catalysed by enoyl-[acyl-carrier protein] reductase II: fabK.
9) Hexanoyl-[acp] + Malonyl-[acyl-carrier protein] <=> 3-Oxooctanoyl-[acp]. Hexanoyl-[acp] + Malonyl-[acyl-carrier protein] <=> 3-Oxooctanoyl-[acp] + CO2 + Acyl-carrier protein (R04957, EC 2.3.1.179). Catalysed by 3-oxoacyl-[acyl-carrier-protein] synthase II: fabF.
10) 3-Oxooctanoyl-[acp] <=> (3R)-3-Hydroxyoctanoyl-[acyl-carrier protein]. (3R)-3-Hydroxyoctanoyl-[acyl-carrier protein] + NADP+ <=> 3-Oxooctanoyl-[acp] + NADPH + H+ (R04536, EC 1.1.1.100). Catalysed by 3-oxoacyl-[acyl-carrier protein] reductase: SPYALAB49_000389, fabG.
11) (3R)-3-Hydroxyoctanoyl-[acyl-carrier protein] <=> trans-Oct-2-enoyl-[acp]. (3R)-3-Hydroxyoctanoyl-[acyl-carrier protein] <=> trans-Oct-2-enoyl-[acp] + H2O (R04537, EC 4.2.1.59). Catalysed by 3-hydroxyacyl-[acyl-carrier-protein] dehydratase: fabZ.
12) trans-Oct-2-enoyl-[acp] <=> Octanoyl-[acp]. Octanoyl-[acp] + NAD+ <=> trans-Oct-2-enoyl-[acp] + NADH + H+ (R04958, EC 1.3.1.9). Catalysed by enoyl-[acyl-carrier protein] reductase II: fabK.
13) Octanoyl-[acp] + Malonyl-[acyl-carrier protein] <=> 3-Oxodecanoyl-[acp]. Octanoyl-[acp] + Malonyl-[acyl-carrier protein] <=> 3-Oxodecanoyl-[acp] + CO2 + Acyl-carrier protein (R04960, EC 2.3.1.179). Catalysed by 3-oxoacyl-[acyl-carrier-protein] synthase II: fabF.
14) 3-Oxodecanoyl-[acp] <=> (3R)-3-Hydroxydecanoyl-[acyl-carrier protein]. (3R)-3-Hydroxydecanoyl-[acyl-carrier protein] + NADP+ <=> 3-Oxodecanoyl-[acp] + NADPH (R04534, EC 1.1.1.100). Catalysed by 3-oxoacyl-[acyl-carrier protein] reductase: SPYALAB49_000389, fabG.
15) (3R)-3-Hydroxydecanoyl-[acyl-carrier protein] <=> trans-Dec-2-enoyl-[acp]. (3R)-3-Hydroxydecanoyl-[acyl-carrier protein] <=> trans-Dec-2-enoyl-[acp] + H2O (R04535, EC 4.2.1.59). Catalysed by 3-hydroxyacyl-[acyl-carrier-protein] dehydratase: fabZ.
16) trans-Dec-2-enoyl-[acp] <=> Decanoyl-[acp]. Decanoyl-[acp] + NAD+ <=> trans-Dec-2-enoyl-[acp] + NADH + H+ (R04961, EC 1.3.1.9). Catalysed by enoyl-[acyl-carrier protein] reductase II: fabK.
17) Decanoyl-[acp] + Malonyl-[acyl-carrier protein] <=> 3-Oxododecanoyl-[acp]. Decanoyl-[acp] + Malonyl-[acyl-carrier protein] <=> 3-Oxododecanoyl-[acp] + CO2 + Acyl-carrier protein (R04963, EC 2.3.1.179). Catalysed by 3-oxoacyl-[acyl-carrier-protein] synthase II: fabF.
18) 3-Oxododecanoyl-[acp] <=> (3R)-3-Hydroxydodecanoyl-[acyl-carrier protein]. (3R)-3-Hydroxydodecanoyl-[acyl-carrier protein] + NADP+ <=> 3-Oxododecanoyl-[acp] + NADPH + H+ (R04964, EC 1.1.1.100). Catalysed by 3-oxoacyl-[acyl-carrier protein] reductase: SPYALAB49_000389, fabG.
19) (3R)-3-Hydroxydodecanoyl-[acyl-carrier protein] <=> trans-Dodec-2-enoyl-[acp]. (3R)-3-Hydroxydodecanoyl-[acyl-carrier protein] <=> trans-Dodec-2-enoyl-[acp] + H2O (R04965, EC 4.2.1.59). Catalysed by 3-hydroxyacyl-[acyl-carrier-protein] dehydratase: fabZ.
20) trans-Dodec-2-enoyl-[acp] <=> Dodecanoyl-[acyl-carrier protein]. Dodecanoyl-[acyl-carrier protein] + NAD+ <=> trans-Dodec-2-enoyl-[acp] + NADH + H+ (R04724, EC 1.3.1.9). Catalysed by enoyl-[acyl-carrier protein] reductase II: fabK.
21) Dodecanoyl-[acyl-carrier protein] + Malonyl-[acyl-carrier protein] <=> 3-Oxotetradecanoyl-[acp]. Dodecanoyl-[acyl-carrier protein] + Malonyl-[acyl-carrier protein] <=> 3-Oxotetradecanoyl-[acp] + CO2 + Acyl-carrier protein (R04726, EC 2.3.1.179). Catalysed by 3-oxoacyl-[acyl-carrier-protein] synthase II: fabF.
22) 3-Oxotetradecanoyl-[acp] <=> (3R)-3-Hydroxytetradecanoyl-[acyl-carrier protein]. (3R)-3-Hydroxytetradecanoyl-[acyl-carrier protein] + NADP+ <=> 3-Oxotetradecanoyl-[acp] + NADPH + H+ (R04566, EC 1.1.1.100). Catalysed by 3-oxoacyl-[acyl-carrier protein] reductase: SPYALAB49_000389, fabG.
23) (3R)-3-Hydroxytetradecanoyl-[acyl-carrier protein] <=> trans-Tetradec-2-enoyl-[acp]. (3R)-3-Hydroxytetradecanoyl-[acyl-carrier protein] <=> trans-Tetradec-2-enoyl-[acp] + H2O (R04568, EC 4.2.1.59). Catalysed by 3-hydroxyacyl-[acyl-carrier-protein] dehydratase: fabZ.
24) trans-Tetradec-2-enoyl-[acp] <=> Tetradecanoyl-[acp]. Tetradecanoyl-[acp] + NAD+ <=> trans-Tetradec-2-enoyl-[acp] + NADH + H+ (R04966, EC 1.3.1.9). Catalysed by enoyl-[acyl-carrier protein] reductase II: fabK.
25) Tetradecanoyl-[acp] + Malonyl-[acyl-carrier protein] <=> 3-Oxohexadecanoyl-[acp]. Tetradecanoyl-[acp] + Malonyl-[acyl-carrier protein] <=> 3-Oxohexadecanoyl-[acp] + CO2 + Acyl-carrier protein (R04968, EC 2.3.1.179). Catalysed by 3-oxoacyl-[acyl-carrier-protein] synthase II: fabF.
26) 3-Oxohexadecanoyl-[acp] <=> (3R)-3-Hydroxypalmitoyl-[acyl-carrier protein]. (3R)-3-Hydroxypalmitoyl-[acyl-carrier protein] + NADP+ <=> 3-Oxohexadecanoyl-[acp] + NADPH + H+ (R04543, EC 1.1.1.100). Catalysed by 3-oxoacyl-[acyl-carrier protein] reductase: SPYALAB49_000389, fabG.
27) (3R)-3-Hydroxypalmitoyl-[acyl-carrier protein] <=> trans-Hexadec-2-enoyl-[acp]. (3R)-3-Hydroxypalmitoyl-[acyl-carrier protein] <=> trans-Hexadec-2-enoyl-[acp] + H2O (R04544, EC 4.2.1.59). Catalysed by 3-hydroxyacyl-[acyl-carrier-protein] dehydratase: fabZ.
28) trans-Hexadec-2-enoyl-[acp] <=> Hexadecanoyl-[acp]. Hexadecanoyl-[acp] + NAD+ <=> trans-Hexadec-2-enoyl-[acp] + NADH + H+ (R04969, EC 1.3.1.9). Catalysed by enoyl-[acyl-carrier protein] reductase II: fabK.

[Reaction sequence 2]
1) 5-Phospho-alpha-D-ribose 1-diphosphate + L-Glutamine <=> 5-Phosphoribosylamine. 5-Phosphoribosylamine + Diphosphate + L-Glutamate <=> L-Glutamine + 5-Phospho-alpha-D-ribose 1-diphosphate + H2O (R01072, EC 2.4.2.14). Catalysed by amidophosphoribosyltransferase: purF (SPYALAB49_000053).
2) 5-Phosphoribosylamine <=> 5'-Phosphoribosylglycinamide. ATP + 5-Phosphoribosylamine + Glycine <=> ADP + Orthophosphate + 5'-Phosphoribosylglycinamide (R04144, EC 6.3.4.13). Catalysed by phosphoribosylamine---glycine ligase: purD (SPYALAB49_000058).
3) 5'-Phosphoribosylglycinamide <=> 5'-Phosphoribosyl-N-formylglycinamide. 10-Formyltetrahydrofolate + 5'-Phosphoribosylglycinamide <=> Tetrahydrofolate + 5'-Phosphoribosyl-N-formylglycinamide (R04325, EC 2.1.2.2). Catalysed by phosphoribosylglycinamide formyltransferase 1: purN (SPYALAB49_000055).
4) 5'-Phosphoribosyl-N-formylglycinamide <=> 2-(Formamido)-N1-(5'-phosphoribosyl)acetamidine. ATP + 5'-Phosphoribosyl-N-formylglycinamide + L-Glutamine + H2O <=> ADP + Orthophosphate + 2-(Formamido)-N1-(5'-phosphoribosyl)acetamidine + L-Glutamate (R04463, EC 6.3.5.3). Catalysed by phosphoribosylformylglycinamidine synthase: SPYALAB49_000052.
5) 2-(Formamido)-N1-(5'-phosphoribosyl)acetamidine <=> Aminoimidazole ribotide. ATP + 2-(Formamido)-N1-(5'-phosphoribosyl)acetamidine <=> ADP + Orthophosphate + Aminoimidazole ribotide (R04208, EC 6.3.3.1). Catalysed by phosphoribosylformylglycinamidine cyclo-ligase: purM (SPYALAB49_000054).
6) Aminoimidazole ribotide <=> 5-Carboxyamino-1-(5-phospho-D-ribosyl)imidazole. ATP + Aminoimidazole ribotide + HCO3- <=> ADP + Orthophosphate + 5-Carboxyamino-1-(5-phospho-D-ribosyl)imidazole (R07404, EC 6.3.4.18). Catalysed by 5-(carboxyamino)imidazole ribonucleotide synthase: purK (SPYALAB49_000060).
7) 5-Carboxyamino-1-(5-phospho-D-ribosyl)imidazole <=> 1-(5-Phospho-D-ribosyl)-5-amino-4-imidazolecarboxylate (R07405, EC 5.4.99.18). Catalysed by 5-(carboxyamino)imidazole ribonucleotide mutase: purE (SPYALAB49_000059).
8) 1-(5-Phospho-D-ribosyl)-5-amino-4-imidazolecarboxylate <=> 1-(5'-Phosphoribosyl)-5-amino-4-(N-succinocarboxamide)-imidazole. ATP + 1-(5-Phospho-D-ribosyl)-5-amino-4-imidazolecarboxylate + L-Aspartate <=> ADP + Orthophosphate + 1-(5'-Phosphoribosyl)-5-amino-4-(N-succinocarboxamide)-imidazole (R04591, EC 6.3.2.6). Catalysed by phosphoribosylaminoimidazole-succinocarboxamide synthase: purC (SPYALAB49_000051).
9) 1-(5'-Phosphoribosyl)-5-amino-4-(N-succinocarboxamide)-imidazole <=> 1-(5'-Phosphoribosyl)-5-amino-4-imidazolecarboxamide. 1-(5'-Phosphoribosyl)-5-amino-4-(N-succinocarboxamide)-imidazole <=> Fumarate + 1-(5'-Phosphoribosyl)-5-amino-4-imidazolecarboxamide (R04559, EC 4.3.2.2). Catalysed by adenylosuccinate lyase: purB (SPYALAB49_000063).
10) 1-(5'-Phosphoribosyl)-5-amino-4-imidazolecarboxamide <=> 1-(5'-Phosphoribosyl)-5-formamido-4-imidazolecarboxamide. 10-Formyltetrahydrofolate + 1-(5'-Phosphoribosyl)-5-amino-4-imidazolecarboxamide <=> Tetrahydrofolate + 1-(5'-Phosphoribosyl)-5-formamido-4-imidazolecarboxamide (R04560, EC 2.1.2.3). Catalysed by phosphoribosylaminoimidazolecarboxamide formyltransferase / IMP cyclohydrolase: purH (SPYALAB49_000056).
11) 1-(5'-Phosphoribosyl)-5-formamido-4-imidazolecarboxamide <=> IMP. IMP + H2O <=> 1-(5'-Phosphoribosyl)-5-formamido-4-imidazolecarboxamide (R01127, EC 3.5.4.10). Catalysed by phosphoribosylaminoimidazolecarboxamide formyltransferase / IMP cyclohydrolase: purH.

[Reaction sequence 3]
1) alpha-D-Glucose <=> alpha-D-Glucose 6-phosphate. ATP + alpha-D-Glucose <=> ADP + alpha-D-Glucose 6-phosphate (R01786, EC 2.7.1.2). Catalysed by glucokinase: glcK (SPYALAB49_001239).
2) alpha-D-Glucose 6-phosphate <=> D-Fructose 6-phosphate (R13199, EC 5.3.1.9). Catalysed by glucose-6-phosphate isomerase: pgi (SPYALAB49_000221).
3) D-Fructose 6-phosphate <=> D-Fructose 1,6-bisphosphate. ATP + D-Fructose 6-phosphate <=> ADP + D-Fructose 1,6-bisphosphate (R00756, EC 2.7.1.11). Catalysed by 6-phosphofructokinase 1: pfkA (SPYALAB49_000977).
4) D-Fructose 1,6-bisphosphate <=> Glycerone phosphate + D-Glyceraldehyde 3-phosphate (R01068, EC 4.1.2.13). Catalysed by fructose-bisphosphate aldolase, class II: fba (SPYALAB49_001595).
5) Glycerone phosphate <=> D-Glyceraldehyde 3-phosphate. D-Glyceraldehyde 3-phosphate <=> Glycerone phosphate (R01015, EC 5.3.1.1). Catalysed by triosephosphate isomerase (TIM): tpiA (SPYALAB49_000540).
6) D-Glyceraldehyde 3-phosphate <=> 3-Phospho-D-glyceroyl phosphate. D-Glyceraldehyde 3-phosphate + Orthophosphate + NAD+ <=> 3-Phospho-D-glyceroyl phosphate + NADH + H+ (R01061, EC 1.2.1.12). Catalysed by glyceraldehyde 3-phosphate dehydrogenase (phosphorylating): gap (SPYALAB49_000266).
7) 3-Phospho-D-glyceroyl phosphate <=> 3-Phospho-D-glycerate. ATP + 3-Phospho-D-glycerate <=> ADP + 3-Phospho-D-glyceroyl phosphate (R01512, EC 2.7.2.3). Catalysed by phosphoglycerate kinase: pgk (SPYALAB49_001589).
8) 3-Phospho-D-glycerate <=> 2-Phospho-D-glycerate. 2-Phospho-D-glycerate <=> 3-Phospho-D-glycerate (R01518, EC 5.4.2.11). Catalysed by 2,3-bisphosphoglycerate-dependent phosphoglycerate mutase: gpmA (SPYALAB49_001162).
9) 2-Phospho-D-glycerate <=> Phosphoenolpyruvate. 2-Phospho-D-glycerate <=> Phosphoenolpyruvate + H2O (R00658, EC 4.2.1.11). Catalysed by enolase 1/2/3: eno (SPYALAB49_000589).
10) Phosphoenolpyruvate <=> Pyruvate. ATP + Pyruvate <=> ADP + Phosphoenolpyruvate (R00200, EC 2.7.1.40). Catalysed by pyruvate kinase: pyk (SPYALAB49_000976).

[Reaction sequence 4]
1) Phosphoenolpyruvate + D-Erythrose 4-phosphate <=> 2-Dehydro-3-deoxy-D-arabino-heptonate 7-phosphate. Phosphoenolpyruvate + D-Erythrose 4-phosphate + H2O <=> 2-Dehydro-3-deoxy-D-arabino-heptonate 7-phosphate + Orthophosphate (R01826, EC 2.5.1.54). Catalysed by 3-deoxy-7-phosphoheptulonate synthase: SPYALAB49_001275.
2) 2-Dehydro-3-deoxy-D-arabino-heptonate 7-phosphate <=> 3-Dehydroquinate. 2-Dehydro-3-deoxy-D-arabino-heptonate 7-phosphate <=> 3-Dehydroquinate + Orthophosphate (R03083, EC 4.2.3.4). Catalysed by 3-dehydroquinate synthase: aroB (SPYALAB49_001276).
3) 3-Dehydroquinate <=> 3-Dehydroshikimate. 3-Dehydroquinate <=> 3-Dehydroshikimate + H2O (R03084, EC 4.2.1.10). Catalysed by 3-dehydroquinate dehydratase I: aroD (SPYALAB49_000653).
4) 3-Dehydroshikimate <=> Shikimate. Shikimate + NADP+ <=> 3-Dehydroshikimate + NADPH + H+ (R02413, EC 1.1.1.25). Catalysed by shikimate dehydrogenase: SPYALAB49_000482.
5) Shikimate <=> Shikimate 3-phosphate. ATP + Shikimate <=> ADP + Shikimate 3-phosphate (R02412, EC 2.7.1.71). Catalysed by shikimate kinase: SPYALAB49_001098.
6) Shikimate 3-phosphate <=> 5-O-(1-Carboxyvinyl)-3-phosphoshikimate. Phosphoenolpyruvate + Shikimate 3-phosphate <=> Orthophosphate + 5-O-(1-Carboxyvinyl)-3-phosphoshikimate (R03460, EC 2.5.1.19). Catalysed by 3-phosphoshikimate 1-carboxyvinyltransferase: aroA (SPYALAB49_001099).
7) 5-O-(1-Carboxyvinyl)-3-phosphoshikimate <=> Chorismate. 5-O-(1-Carboxyvinyl)-3-phosphoshikimate <=> Chorismate + Orthophosphate (R01714, EC 4.2.3.5). Catalysed by chorismate synthase: aroC (SPYALAB49_000654).

[Reaction sequence 5]
1) D-Fructose 6-phosphate <=> D-Glucosamine 6-phosphate. L-Glutamine + D-Fructose 6-phosphate <=> L-Glutamate + D-Glucosamine 6-phosphate (R00768, EC 2.6.1.16). Catalysed by glutamine---fructose-6-phosphate transaminase (isomerizing): glmS (SPYALAB49_000974).
2) D-Glucosamine 6-phosphate <=> alpha-D-Glucosamine 1-phosphate. alpha-D-Glucosamine 1-phosphate <=> D-Glucosamine 6-phosphate (R02060, EC 5.4.2.10). Catalysed by phosphoglucosamine mutase: glmM (SPYALAB49_000788).
3) alpha-D-Glucosamine 1-phosphate <=> N-Acetyl-alpha-D-glucosamine 1-phosphate. Acetyl-CoA + alpha-D-Glucosamine 1-phosphate <=> CoA + N-Acetyl-alpha-D-glucosamine 1-phosphate (R05332, EC 2.3.1.157). Catalysed by bifunctional UDP-N-acetylglucosamine pyrophosphorylase / glucosamine-1-phosphate N-acetyltransferase: glmU (SPYALAB49_000392).
4) N-Acetyl-alpha-D-glucosamine 1-phosphate <=> UDP-N-acetyl-alpha-D-glucosamine. UTP + N-Acetyl-alpha-D-glucosamine 1-phosphate <=> Diphosphate + UDP-N-acetyl-alpha-D-glucosamine (R00416, EC 2.7.7.23). Catalysed by bifunctional UDP-N-acetylglucosamine pyrophosphorylase / glucosamine-1-phosphate N-acetyltransferase: glmU.
5) UDP-N-acetyl-alpha-D-glucosamine <=> UDP-N-acetyl-3-(1-carboxyvinyl)-D-glucosamine. Phosphoenolpyruvate + UDP-N-acetyl-alpha-D-glucosamine <=> UDP-N-acetyl-3-(1-carboxyvinyl)-D-glucosamine + Orthophosphate (R00660, EC 2.5.1.7). Catalysed by UDP-N-acetylglucosamine 1-carboxyvinyltransferase: SPYALAB49_000612, SPYALAB49_001105.
6) UDP-N-acetyl-3-(1-carboxyvinyl)-D-glucosamine <=> UDP-N-acetylmuramate. UDP-N-acetylmuramate + NAD+ <=> UDP-N-acetyl-3-(1-carboxyvinyl)-D-glucosamine + NADH + H+ (R03191, EC 1.3.1.98). Catalysed by UDP-N-acetylmuramate dehydrogenase: murB (SPYALAB49_000823). Alternatively: UDP-N-acetylmuramate + NADP+ <=> UDP-N-acetyl-3-(1-carboxyvinyl)-D-glucosamine + NADPH + H+ (R03192, EC 1.3.1.98). Catalysed by UDP-N-acetylmuramate dehydrogenase: murB.

[Reaction sequence 6 (genes listed for only part of it)]
1) L-Histidine <=> Urocanate. L-Histidine <=> Urocanate + Ammonia (R01168, EC 4.3.1.3). Catalysed by histidine ammonia-lyase: hutH (SPYALAB49_001758).
2) Urocanate <=> 4-Imidazolone-5-propanoate. 4-Imidazolone-5-propanoate <=> Urocanate + H2O (R02914, EC 4.2.1.49). Catalysed by urocanate hydratase: hutU (SPYALAB49_001752).
3) 4-Imidazolone-5-propanoate <=> N-Formimino-L-glutamate. 4-Imidazolone-5-propanoate + H2O <=> N-Formimino-L-glutamate (R02288, EC 3.5.2.7). Catalysed by imidazolonepropionase: hutI (SPYALAB49_001751).
4) N-Formimino-L-glutamate <=> N-Formyl-L-glutamate. Reaction R02286. No gene is listed for this step.
5) N-Formyl-L-glutamate <=> L-Glutamate. Reaction R00525. No gene is listed for this step.
  Alternative to steps 4-5: N-Formimino-L-glutamate <=> L-Glutamate. N-Formimino-L-glutamate + H2O <=> L-Glutamate + Formamide (R02285, EC 3.5.3.8). Catalysed by formiminoglutamase: SPYALAB49_001759. Alternatively: 5-Formiminotetrahydrofolate + L-Glutamate <=> Tetrahydrofolate + N-Formimino-L-glutamate (R02287, EC 2.1.2.5). Catalysed by glutamate formiminotransferase / 5-formyltetrahydrofolate cyclo-ligase: ftcD (SPYALAB49_001753).

[Reaction sequence 7]
1) D-Fructose 6-phosphate + D-Glyceraldehyde 3-phosphate <=> D-Erythrose 4-phosphate + D-Xylulose 5-phosphate (R01067, EC 2.2.1.1). Catalysed by transketolase: tkt (SPYALAB49_001418).
2) D-Erythrose 4-phosphate + D-Fructose 6-phosphate <=> Sedoheptulose 7-phosphate + D-Glyceraldehyde 3-phosphate. Sedoheptulose 7-phosphate + D-Glyceraldehyde 3-phosphate <=> D-Erythrose 4-phosphate + D-Fructose 6-phosphate (R08575, EC 2.2.1.2). Catalysed by transaldolase: talC (SPYALAB49_001419), SPYALAB49_001649.
3) Sedoheptulose 7-phosphate + D-Glyceraldehyde 3-phosphate <=> D-Ribose 5-phosphate + D-Xylulose 5-phosphate (R01641, EC 2.2.1.1). Catalysed by transketolase: tkt.
4) D-Xylulose 5-phosphate <=> D-Ribulose 5-phosphate. D-Ribulose 5-phosphate <=> D-Xylulose 5-phosphate (R01529, EC 5.1.3.1). Catalysed by ribulose-phosphate 3-epimerase: rpe (SPYALAB49_000257).
5) D-Ribulose 5-phosphate <=> D-Ribose 5-phosphate. D-Ribose 5-phosphate <=> D-Ribulose 5-phosphate (R01056, EC 5.3.1.6). Catalysed by ribose 5-phosphate isomerase A: rpiA (SPYALAB49_000721).

[Reaction sequence 8]
1) Ascorbate <=> L-Ascorbate 6-phosphate. Protein N(pi)-phospho-L-histidine + Ascorbate <=> Protein histidine + L-Ascorbate 6-phosphate (R07671, EC 2.7.1.194). Catalysed by ascorbate PTS system EIIA or EIIAB component: ulaC (SPYALAB49_000187), SPYALAB49_001652; ascorbate PTS system EIIB component: ulaB (SPYALAB49_000186), SPYALAB49_001651; ascorbate PTS system EIIC component: ulaA (SPYALAB49_000185), SPYALAB49_001650.
2) L-Ascorbate 6-phosphate <=> 3-Dehydro-L-gulonate 6-phosphate. L-Ascorbate 6-phosphate + H2O <=> 3-Dehydro-L-gulonate 6-phosphate (R07677, EC 3.1.1.-). Catalysed by L-ascorbate 6-phosphate lactonase: ulaG (SPYALAB49_000192).
3) 3-Dehydro-L-gulonate 6-phosphate <=> L-Xylulose 5-phosphate. 3-Dehydro-L-gulonate 6-phosphate + H+ <=> L-Xylulose 5-phosphate + CO2 (R07125, EC 4.1.1.85). Catalysed by 3-dehydro-L-gulonate-6-phosphate decarboxylase: ulaD (SPYALAB49_000188).
4) L-Xylulose 5-phosphate <=> L-Ribulose 5-phosphate. L-Ribulose 5-phosphate <=> L-Xylulose 5-phosphate (R03244, EC 5.1.3.22). Catalysed by L-ribulose-5-phosphate 3-epimerase: ulaE (SPYALAB49_000189).
5) L-Ribulose 5-phosphate <=> D-Xylulose 5-phosphate (R05850, EC 5.1.3.4). Catalysed by L-ribulose-5-phosphate 4-epimerase: SPYALAB49_000190.

[Reaction sequence 9]
1) Tetrahydrofolate <=> 5,10-Methylenetetrahydrofolate. 5,10-Methylenetetrahydrofolate + Glycine + H2O <=> Tetrahydrofolate + L-Serine (R00945, EC 2.1.2.1). Catalysed by glycine hydroxymethyltransferase: glyA (SPYALAB49_000864).
2) 5,10-Methylenetetrahydrofolate <=> 5,10-Methenyltetrahydrofolate. 5,10-Methylenetetrahydrofolate + NADP+ <=> 5,10-Methenyltetrahydrofolate + NADPH (R01220, EC 1.5.1.5). Catalysed by methylenetetrahydrofolate dehydrogenase (NADP+) / methenyltetrahydrofolate cyclohydrolase: SPYALAB49_001216.
3) 5,10-Methenyltetrahydrofolate <=> 10-Formyltetrahydrofolate. 5,10-Methenyltetrahydrofolate + H2O <=> 10-Formyltetrahydrofolate + H+ (R01655, EC 3.5.4.9). Catalysed by methylenetetrahydrofolate dehydrogenase (NADP+) / methenyltetrahydrofolate cyclohydrolase: SPYALAB49_001216; methenyltetrahydrofolate cyclohydrolase: fchA (SPYALAB49_001754).
4) 10-Formyltetrahydrofolate <=> Tetrahydrofolate. Tetrahydrofolate + Formate + ATP <=> ADP + Orthophosphate + 10-Formyltetrahydrofolate (R00943, EC 6.3.4.3). Catalysed by formate--tetrahydrofolate ligase: fhs1 (SPYALAB49_000918), fhs (SPYALAB49_001755).

[Reaction sequence 10]
1) Pantothenate <=> D-4'-Phosphopantothenate. ATP + Pantothenate <=> ADP + D-4'-Phosphopantothenate (R03018, EC 2.7.1.33). Catalysed by type I pantothenate kinase: coaA (SPYALAB49_000936).
2) D-4'-Phosphopantothenate <=> (R)-4'-Phosphopantothenoyl-L-cysteine. CTP + D-4'-Phosphopantothenate + L-Cysteine <=> CMP + Diphosphate + (R)-4'-Phosphopantothenoyl-L-cysteine (R04231, EC 6.3.2.5). Catalysed by phosphopantothenate---cysteine ligase (CTP): coaB (SPYALAB49_000926).
3) (R)-4'-Phosphopantothenoyl-L-cysteine <=> Pantetheine 4'-phosphate. (R)-4'-Phosphopantothenoyl-L-cysteine <=> Pantetheine 4'-phosphate + CO2 (R03269, EC 4.1.1.36). Catalysed by phosphopantothenoylcysteine decarboxylase: coaC (SPYALAB49_000927).
4) Pantetheine 4'-phosphate <=> Dephospho-CoA. ATP + Pantetheine 4'-phosphate <=> Diphosphate + Dephospho-CoA (R03035, EC 2.7.7.3). Catalysed by pantetheine-phosphate adenylyltransferase: coaD (SPYALAB49_001248).
5) Dephospho-CoA <=> CoA. ATP + Dephospho-CoA <=> ADP + CoA (R00130, EC 2.7.1.24). Catalysed by dephospho-CoA kinase: coaE (SPYALAB49_000451).

[Reaction sequence 11 (genes listed for only part of it)]
1) Acetyl-CoA <=> Malonyl-CoA. ATP + Acetyl-CoA + HCO3- <=> ADP + Orthophosphate + Malonyl-CoA (R00742, EC 6.4.1.2). Catalysed by acetyl-CoA carboxylase, biotin carboxylase subunit: accC (SPYALAB49_001479); acetyl-CoA carboxylase carboxyl transferase subunit alpha: accA (SPYALAB49_001477); acetyl-CoA carboxylase carboxyl transferase subunit beta: accD (SPYALAB49_001478); acetyl-CoA carboxylase biotin carboxyl carrier protein: accB (SPYALAB49_001481).
2) Malonyl-CoA <=> Malonyl-[acyl-carrier protein]. Malonyl-CoA + Acyl-carrier protein <=> CoA + Malonyl-[acyl-carrier protein] (R01626, EC 2.3.1.39). Catalysed by [acyl-carrier-protein] S-malonyltransferase: fabD (SPYALAB49_001484).
3) From the substrate of step 1: Acetyl-CoA <=> Acetyl-[acyl-carrier protein]. Reaction R01624. No gene is listed for this step.
4) Acetyl-[acyl-carrier protein] + Malonyl-[acyl-carrier protein] <=> Acetoacetyl-[acp]. Reaction R04355 (fabF), as in step 1 of reaction sequence 1.
  Alternative to steps 3-4: Acetyl-CoA + Malonyl-[acyl-carrier protein] <=> Acetoacetyl-[acp]. Acetyl-CoA + Malonyl-[acyl-carrier protein] <=> Acetoacetyl-[acp] + CoA + CO2 (R10707, EC 2.3.1.180). Catalysed by 3-oxoacyl-[acyl-carrier-protein] synthase III: fabH (SPYALAB49_001487).

[Reaction sequence 12]
1) D-Glucose 1-phosphate <=> dTDP-glucose. dTTP + D-Glucose 1-phosphate <=> Diphosphate + dTDP-glucose (R02328, EC 2.7.7.24). Catalysed by glucose-1-phosphate thymidylyltransferase: rfbA (SPYALAB49_000763).
2) dTDP-glucose <=> dTDP-4-oxo-6-deoxy-D-glucose. dTDP-glucose <=> dTDP-4-oxo-6-deoxy-D-glucose + H2O (R06513, EC 4.2.1.46). Catalysed by dTDP-glucose 4,6-dehydratase: rfbB (SPYALAB49_000765).
3) dTDP-4-oxo-6-deoxy-D-glucose <=> dTDP-4-dehydro-beta-L-rhamnose (R06514, EC 5.1.3.13). Catalysed by dTDP-4-dehydrorhamnose 3,5-epimerase: rfbC (SPYALAB49_000764).
4) dTDP-4-dehydro-beta-L-rhamnose <=> dTDP-L-rhamnose. dTDP-L-rhamnose + NADP+ <=> dTDP-4-dehydro-beta-L-rhamnose + NADPH + H+ (R02777, EC 1.1.1.133). Catalysed by dTDP-4-dehydrorhamnose reductase: rfbD (SPYALAB49_000631).

[Reaction sequence 13]
1) Dimethylallyl diphosphate + Isopentenyl diphosphate <=> Geranyl diphosphate. Dimethylallyl diphosphate + Isopentenyl diphosphate <=> Diphosphate + Geranyl diphosphate (R01658, EC 2.5.1.1). Catalysed by geranylgeranyl diphosphate synthase, type II: ispA (SPYALAB49_001213).
2) Geranyl diphosphate + Isopentenyl diphosphate <=> trans,trans-Farnesyl diphosphate. Geranyl diphosphate + Isopentenyl diphosphate <=> Diphosphate + trans,trans-Farnesyl diphosphate (R02003, EC 2.5.1.10). Catalysed by geranylgeranyl diphosphate synthase, type II: ispA.
3) trans,trans-Farnesyl diphosphate + Isopentenyl diphosphate <=> Geranylgeranyl diphosphate. trans,trans-Farnesyl diphosphate + Isopentenyl diphosphate <=> Diphosphate + Geranylgeranyl diphosphate (R02061, EC 2.5.1.29). Catalysed by geranylgeranyl diphosphate synthase, type II: ispA.

[Reaction sequence 14]
1) L-Glutamate <=> L-Glutamyl 5-phosphate. ATP + L-Glutamate <=> ADP + L-Glutamyl 5-phosphate (R00239, EC 2.7.2.11). Catalysed by glutamate 5-kinase: proB (SPYALAB49_001414).
2) L-Glutamyl 5-phosphate <=> L-Glutamate 5-semialdehyde. L-Glutamate 5-semialdehyde + Orthophosphate + NADP+ <=> L-Glutamyl 5-phosphate + NADPH + H+ (R03313, EC 1.2.1.41). Catalysed by glutamate-5-semialdehyde dehydrogenase: proA (SPYALAB49_001413).
3) L-Glutamate 5-semialdehyde <=> (S)-1-Pyrroline-5-carboxylate. L-Glutamate 5-semialdehyde <=> (S)-1-Pyrroline-5-carboxylate + H2O (R03314). Non-enzymatic.
4) (S)-1-Pyrroline-5-carboxylate <=> L-Proline. L-Proline + NADP+ <=> (S)-1-Pyrroline-5-carboxylate + NADPH + H+ (R01251, EC 1.5.1.2). Catalysed by pyrroline-5-carboxylate reductase: proC (SPYALAB49_000137).

[Reaction sequence 15]
1) alpha-D-Glucose <=> alpha-D-Glucose 6-phosphate. Reaction R01786 (glcK), as in step 1 of reaction sequence 3.
2) alpha-D-Glucose 6-phosphate <=> D-Glucose 1-phosphate. D-Glucose 1-phosphate <=> alpha-D-Glucose 6-phosphate (R00959, EC 5.4.2.2). Catalysed by phosphoglucomutase: SPYALAB49_000929, pgcA (SPYALAB49_001217).

The pathway described above: Metabolic pathways - Streptococcus pyogenes Alab49 (serotype M53)
KEGG pathway stz01100
Class: Pathway map
